One subsystem of Lactobacillus gasseri 130918 (Tjmoutinho/Lactobacillus), a genome-scale metabolic model of Lactobacillus gasseri 130918: 6 reactions and 1 gene.
The model file names no subsystems; reactions are grouped by the subsystem or pathway that their identifiers have in BiGG, VMH, KEGG or MetaCyc, so a group may be only a fragment of its pathway.

1. hydroxycinnamoyl-CoA:anthocyanidin 3,5-diglucoside 5-O-glucoside-6'''-O-hydroxycinnamoyltransferase, EC 2.3.1.153
   4-Coumaroyl-CoA + Pelargonin ⇌ CoA + Pelargonidin 3-O-beta-D-glucoside 5-O-(6-coumaroyl-beta-D-glucoside)  (cytosol)
   Genes: 1403312_._3_._peg_._233

2. hydroxycinnamoyl-CoA:anthocyanidin 3,5-diglucoside 5-O-glucoside-6'''-O-hydroxycinnamoyltransferase, EC 2.3.1.153
   Caffeoyl-CoA + Cyanin ⇌ CoA + Cyanidin 3-glucoside 5-caffeoylglucoside  (cytosol)
   Genes: 1403312_._3_._peg_._233

3. hydroxycinnamoyl-CoA:anthocyanidin 3,5-diglucoside 5-O-glucoside-6'''-O-hydroxycinnamoyltransferase, EC 2.3.1.153
   Caffeoyl-CoA + Delphin ⇌ CoA + Delphinidin 3-glucoside 5-caffoyl-glucoside  (cytosol)
   Genes: 1403312_._3_._peg_._233

4. hydroxycinnamoyl-CoA:anthocyanidin 3,5-diglucoside 5-O-glucoside-6'''-O-hydroxycinnamoyltransferase, EC 2.3.1.153
   4-Coumaroyl-CoA + Delphin ⇌ CoA + Delphinidin 3-O-beta-D-glucoside 5-O-(6-coumaroyl-beta-D-glucoside)  (cytosol)
   Genes: 1403312_._3_._peg_._233

5. hydroxycinnamoyl-CoA:anthocyanidin 3,5-diglucoside 5-O-glucoside-6'''-O-hydroxycinnamoyltransferase, EC 2.3.1.153
   Caffeoyl-CoA + Pelargonin ⇌ CoA + Pelargonidin 3-glucoside 5-caffeoylglucoside  (cytosol)
   Genes: 1403312_._3_._peg_._233

6. hydroxycinnamoyl-CoA:anthocyanidin 3,5-diglucoside 5-O-glucoside-6'''-O-hydroxycinnamoyltransferase, EC 2.3.1.153
   4-Coumaroyl-CoA + Cyanin ⇌ CoA + Cyanidin 3-O-beta-D-glucoside 5-O-(6-coumaroyl-beta-D-glucoside)  (cytosol)
   Genes: 1403312_._3_._peg_._233

Subsystem: Anthocyanin biosynthesis